One subsystem of Lactobacillus casei 12A (Tjmoutinho/Lactobacillus), a genome-scale metabolic model of Lacticaseibacillus casei 12A: 13 reactions and 14 genes.
The model file names no subsystems; reactions are grouped by the subsystem or pathway that their identifiers have in BiGG, VMH, KEGG or MetaCyc, so a group may be only a fragment of its pathway.

reaction | equation | compartment | EC | gene rule | PMID
CDP-3,6-dideoxy-D-glucose 2-epimerase | CDPparatose ⇌ CDPtyvelose | cytosol | 5.1.3.10 | 1051650_._4_._peg_._1794 | -
N-Acetyl-D-glucosamine 1-phosphate 1,6-phosphomutase | N-Acetyl-D-glucosamine 6-phosphate ⇌ N-Acetyl-D-glucosamine1-phosphate | cytosol | 5.4.2.3 | 1051650_._4_._peg_._249 | -
UTP:N-acetyl-alpha-D-glucosamine-1-phosphate uridylyltransferase | UTP + N-Acetyl-D-glucosamine1-phosphate ⇌ PPi + UDP-N-acetylglucosamine | cytosol | 2.7.7.23 | (1051650_._4_._peg_._2482 and 1051650_._4_._peg_._2482) or 1051650_._4_._peg_._1912 | -
UDP-N-acetyl-D-glucosamine 2-epimerase | H2O + UDP-N-acetylglucosamine → UDP + N-Acetyl-D-mannosamine | cytosol | 3.2.1.183, 5.1.3.14 | 1051650_._4_._peg_._1794 | -
UDP-N-acetyl-D-glucosamine 4-epimerase | UDP-N-acetylglucosamine ⇌ UDP-N-acetyl-D-galactosamine | cytosol | 5.1.3.2, 5.1.3.7 | 1051650_._4_._peg_._1886 or 1051650_._4_._peg_._540 | -
UDP-N-acetyl-D-glucosamine 2-epimerase | UDP-N-acetylglucosamine ⇌ UDP-N-acetyl-D-mannosamine | cytosol | 5.1.3.14 | 1051650_._4_._peg_._1794 | -
Phosphoenolpyruvate:UDP-N-acetyl-D-glucosamine 1-carboxyvinyl-transferase | UDP-N-acetylglucosamine + Phosphoenolpyruvate ⇌ Phosphate + UDP-N-acetylglucosamine enolpyruvate | cytosol | 2.5.1.7 | 1051650_._4_._peg_._2467 | -
UDP-N-acetylmuramate:NADP+ oxidoreductase | NADP + UDP-MurNAc ⇌ NADPH + H+ + UDP-N-acetylglucosamine enolpyruvate | cytosol | 1.1.1.158, 1.3.1.98 | 1051650_._4_._peg_._835 | -
N-Acetyl-D-glucosamine-6-phosphate amidohydrolase | H2O + N-Acetyl-D-glucosamine 6-phosphate ⇌ Acetate + D-Glucosamine phosphate | cytosol | 3.5.1.25 | 1051650_._4_._peg_._1672 or 1051650_._4_._peg_._265 | -
D-glucosamine-6-phosphate aminohydrolase (ketol isomerizing) | H2O + D-Glucosamine phosphate → NH3 + D-fructose-6-phosphate | cytosol | 3.5.99.6 | 1051650_._4_._peg_._2850 | -
D-Glucosamine 1-phosphate 1,6-phosphomutase | D-Glucosamine1-phosphate ⇌ D-Glucosamine phosphate | cytosol | 5.4.2.10 | 1051650_._4_._peg_._772 or 1051650_._4_._peg_._851 | -
Acetyl-CoA:D-glucosamine-1-phosphate N-acetyltransferase | Acetyl-CoA + D-Glucosamine1-phosphate → CoA + H+ + N-Acetyl-D-glucosamine1-phosphate | cytosol | 2.3.1.157 | 1051650_._4_._peg_._2482 and 1051650_._4_._peg_._2482 | -
ATP:D-galacturonate 1-phosphotransferase | ATP + D-Galacturonate ⇌ ADP + H+ + D-Galacturonate 1-phosphate | cytosol | 2.7.1.44 | 1051650_._4_._peg_._945 | -

Genes: 1051650_._4_._peg_._1794, 1051650_._4_._peg_._1886, 1051650_._4_._peg_._540, 1051650_._4_._peg_._249, 1051650_._4_._peg_._1672, 1051650_._4_._peg_._265, 1051650_._4_._peg_._2850, 1051650_._4_._peg_._835, 1051650_._4_._peg_._2467, 1051650_._4_._peg_._2482, 1051650_._4_._peg_._945, 1051650_._4_._peg_._772, 1051650_._4_._peg_._851, 1051650_._4_._peg_._1912

Subsystem: Amino sugar and nucleotide sugar metabolism